One subsystem of GCF_964242455.1 (pascalaldo/bigg_models_data), a genome-scale metabolic model of an organism or community that the file does not name: 123 reactions and 169 genes.
The model file names no subsystems; reactions are grouped by the subsystem or pathway that their identifiers have in BiGG, VMH, KEGG or MetaCyc, so a group may be only a fragment of its pathway.

1. 2  hydroxymethyl phenol transport inout via proton symport
   2 Hydroxymethyl phenol [extracellular space] + H+ [extracellular space] ⇌ 2 Hydroxymethyl phenol [cytosol] + H+ [cytosol]

2. 2 Phosphoglycolate transport inout via proton symport
   2-Phosphoglycolate [extracellular space] + H+ [extracellular space] ⇌ 2-Phosphoglycolate [cytosol] + H+ [cytosol]

3. N-Acetyl-D-glucosamine transport via PEP:Pyr PTS
   N-Acetyl-D-glucosamine [extracellular space] + Phosphoenolpyruvate [cytosol] → N-Acetyl-D-glucosamine 6-phosphate [cytosol] + Pyruvate [cytosol]
   Genes: CLOINNGCF_964242455_18210 or (CLOINNGCF_964242455_06235 and CLOINNGCF_964242455_15915) or (CLOINNGCF_964242455_06235 and CLOINNGCF_964242455_09480 and CLOINNGCF_964242455_15915)

4. Galactose transport via PTS
   D-Galactose [extracellular space] + Phosphoenolpyruvate [cytosol] ⇌ D-Galactose 6-phosphate [cytosol] + Pyruvate [cytosol]
   Genes: CLOINNGCF_964242455_06235 and CLOINNGCF_964242455_15915

5. Lactose transport via PEP:Pyr PTS
   Lactose [extracellular space] + Phosphoenolpyruvate [cytosol] ⇌ Lactose-6-phosphate [cytosol] + Pyruvate [cytosol]

6. Dipeptide transport via ABC system ala-gln
   Ala-Gln [extracellular space] + ATP [cytosol] + H2O [cytosol] → ADP [cytosol] + Ala-Gln [cytosol] + H+ [cytosol] + Phosphate [cytosol]

7. Dipeptide transport via ABC system ala-gly
   L-alanylglycine [extracellular space] + ATP [cytosol] + H2O [cytosol] → ADP [cytosol] + L-alanylglycine [cytosol] + H+ [cytosol] + Phosphate [cytosol]

8. Dipeptide transport via ABC system ala-his
   Ala-His [extracellular space] + ATP [cytosol] + H2O [cytosol] → ADP [cytosol] + Ala-His [cytosol] + H+ [cytosol] + Phosphate [cytosol]

9. Dipeptide transport via ABC system ala-leu
   Ala-Leu [extracellular space] + ATP [cytosol] + H2O [cytosol] → ADP [cytosol] + Ala-Leu [cytosol] + H+ [cytosol] + Phosphate [cytosol]

10. Dipeptide transport via ABC system ala-thr
   Ala-L-Thr-L [extracellular space] + ATP [cytosol] + H2O [cytosol] → ADP [cytosol] + Ala-L-Thr-L [cytosol] + H+ [cytosol] + Phosphate [cytosol]

11. L-alanine transport via ABC system
   L-Alanine [extracellular space] + ATP [cytosol] + H2O [cytosol] → ADP [cytosol] + L-Alanine [cytosol] + H+ [cytosol] + Phosphate [cytosol]
   Genes: CLOINNGCF_964242455_06565 or CLOINNGCF_964242455_06570 or CLOINNGCF_964242455_14875 or (CLOINNGCF_964242455_14505 and CLOINNGCF_964242455_14510 and CLOINNGCF_964242455_14515 and CLOINNGCF_964242455_14520 and CLOINNGCF_964242455_14525)

12. Arbutin transport via PEPPyr PTS
   Arbutin [extracellular space] + Phosphoenolpyruvate [cytosol] → Arbutin 6-phosphate [cytosol] + Pyruvate [cytosol]
   Genes: CLOINNGCF_964242455_16170 or (CLOINNGCF_964242455_06235 and CLOINNGCF_964242455_15915) or (CLOINNGCF_964242455_06235 and CLOINNGCF_964242455_11730 and CLOINNGCF_964242455_15915)

13. L-arabinose transport via ABC system, EC 3.6.3.17
   L-Arabinose [extracellular space] + ATP [cytosol] + H2O [cytosol] → ADP [cytosol] + L-Arabinose [cytosol] + H+ [cytosol] + Phosphate [cytosol]
   Genes: CLOINNGCF_964242455_08060 and CLOINNGCF_964242455_08065

14. L-arabinose transport via proton symport
   L-Arabinose [extracellular space] + H+ [extracellular space] → L-Arabinose [cytosol] + H+ [cytosol]
   Genes: CLOINNGCF_964242455_08355

15. L-ascorbate transport via PEP:Pyr PTS
   L-Ascorbate [extracellular space] + Phosphoenolpyruvate [cytosol] → L-ascorbate-6-phosphate [cytosol] + Pyruvate [cytosol]
   Genes: CLOINNGCF_964242455_03340 and CLOINNGCF_964242455_03345 and CLOINNGCF_964242455_06235 and CLOINNGCF_964242455_15915

16. L-aspartate transport via ABC system, EC 3.6.3.21
   L-Aspartate [extracellular space] + ATP [cytosol] + H2O [cytosol] → ADP [cytosol] + L-Aspartate [cytosol] + H+ [cytosol] + Phosphate [cytosol]
   Genes: CLOINNGCF_964242455_06565 or CLOINNGCF_964242455_06570 or CLOINNGCF_964242455_14875 or (CLOINNGCF_964242455_10845 and CLOINNGCF_964242455_14880)

17. Biotin ABC transporter
   ATP [cytosol] + Biotin [extracellular space] + H2O [cytosol] → ADP [cytosol] + Biotin [cytosol] + H+ [cytosol] + Phosphate [cytosol]
   Genes: CLOINNGCF_964242455_06605 and CLOINNGCF_964242455_11750 and CLOINNGCF_964242455_11755 and CLOINNGCF_964242455_11760

18. Calcium efflux  via ABC system, EC 3.6.3.8
   ATP [cytosol] + Calcium [cytosol] + H2O [cytosol] → ADP [cytosol] + Calcium [extracellular space] + H+ [cytosol] + Phosphate [cytosol]
   Genes: CLOINNGCF_964242455_13795

19. Cadmium transport out via ABC system, EC 3.6.3.3, 3.6.3.46
   ATP [cytosol] + Cadmium [cytosol] + H2O [cytosol] → ADP [cytosol] + Cadmium [extracellular space] + H+ [cytosol] + Phosphate [cytosol]
   Genes: CLOINNGCF_964242455_10415

20. Choline sulfate transport in via ABC system
   ATP [cytosol] + Choline sulfate [extracellular space] + H2O [cytosol] → ADP [cytosol] + Choline sulfate [cytosol] + H+ [cytosol] + Phosphate [cytosol]
   Genes: CLOINNGCF_964242455_05120 or CLOINNGCF_964242455_15395

21. L-cysteine transport via ABC system, EC 3.6.3.21
   ATP [cytosol] + L-Cysteine [extracellular space] + H2O [cytosol] → ADP [cytosol] + L-Cysteine [cytosol] + H+ [cytosol] + Phosphate [cytosol]
   Genes: CLOINNGCF_964242455_06565 or CLOINNGCF_964242455_06570 or CLOINNGCF_964242455_14875 or CLOINNGCF_964242455_15275

22. D-alanine transport via proton symport
   D-Alanine [extracellular space] + H+ [extracellular space] → D-Alanine [cytosol] + H+ [cytosol]
   Genes: CLOINNGCF_964242455_05235 or CLOINNGCF_964242455_10435

23. Dipeptide transport via ABC system  ala asp
   Ala L asp L [extracellular space] + ATP [cytosol] + H2O [cytosol] → ADP [cytosol] + Ala L asp L [cytosol] + H+ [cytosol] + Phosphate [cytosol]
   Genes: CLOINNGCF_964242455_14425 and CLOINNGCF_964242455_14485 and CLOINNGCF_964242455_14490 and CLOINNGCF_964242455_14495

24. Dipeptide transport via ABC system  gly glu
   ATP [cytosol] + Gly glu L [extracellular space] + H2O [cytosol] → ADP [cytosol] + Gly glu L [cytosol] + H+ [cytosol] + Phosphate [cytosol]
   Genes: CLOINNGCF_964242455_14425 and CLOINNGCF_964242455_14485 and CLOINNGCF_964242455_14490 and CLOINNGCF_964242455_14495

25. Dipeptide transport via ABC system  met ala
   ATP [cytosol] + H2O [cytosol] + Met L ala L C8H16N2O3S [extracellular space] → ADP [cytosol] + H+ [cytosol] + Met L ala L C8H16N2O3S [cytosol] + Phosphate [cytosol]
   Genes: CLOINNGCF_964242455_14425 and CLOINNGCF_964242455_14485 and CLOINNGCF_964242455_14490 and CLOINNGCF_964242455_14495

26. Dipeptide transport via ABC system  gly asp
   ATP [cytosol] + Gly asp L [extracellular space] + H2O [cytosol] → ADP [cytosol] + Gly asp L [cytosol] + H+ [cytosol] + Phosphate [cytosol]
   Genes: CLOINNGCF_964242455_14425 and CLOINNGCF_964242455_14485 and CLOINNGCF_964242455_14490 and CLOINNGCF_964242455_14495

27. Dipeptide transport via ABC system  gly pro L
   ATP [cytosol] + Gly pro L C7H12N2O3 [extracellular space] + H2O [cytosol] → ADP [cytosol] + Gly pro L C7H12N2O3 [cytosol] + H+ [cytosol] + Phosphate [cytosol]
   Genes: CLOINNGCF_964242455_14425 and CLOINNGCF_964242455_14485 and CLOINNGCF_964242455_14490 and CLOINNGCF_964242455_14495

28. Dipeptide transport via ABC system  cgly
   ATP [cytosol] + Cys Gly [extracellular space] + H2O [cytosol] → ADP [cytosol] + Cys Gly [cytosol] + H+ [cytosol] + Phosphate [cytosol]
   Genes: CLOINNGCF_964242455_14425 and CLOINNGCF_964242455_14485 and CLOINNGCF_964242455_14490 and CLOINNGCF_964242455_14495

29. Dipeptide transport via ABC system  ala glu
   Ala L glu L [extracellular space] + ATP [cytosol] + H2O [cytosol] → ADP [cytosol] + Ala L glu L [cytosol] + H+ [cytosol] + Phosphate [cytosol]
   Genes: CLOINNGCF_964242455_14425 and CLOINNGCF_964242455_14485 and CLOINNGCF_964242455_14490 and CLOINNGCF_964242455_14495

30. Dipeptide transport via ABC system  gly asn
   ATP [cytosol] + Gly asn L [extracellular space] + H2O [cytosol] → ADP [cytosol] + Gly asn L [cytosol] + H+ [cytosol] + Phosphate [cytosol]
   Genes: CLOINNGCF_964242455_14425 and CLOINNGCF_964242455_14485 and CLOINNGCF_964242455_14490 and CLOINNGCF_964242455_14495

31. D-serine transport via proton symport
   H+ [extracellular space] + D-Serine [extracellular space] → H+ [cytosol] + D-Serine [cytosol]
   Genes: CLOINNGCF_964242455_10435

32. Iron (II) transport via ABC system
   ATP [cytosol] + Fe2+ [extracellular space] + H2O [cytosol] → ADP [cytosol] + Fe2+ [cytosol] + H+ [cytosol] + Phosphate [cytosol]
   Genes: CLOINNGCF_964242455_01205 or CLOINNGCF_964242455_09435 or CLOINNGCF_964242455_10900 or CLOINNGCF_964242455_13055 or (CLOINNGCF_964242455_13050 and CLOINNGCF_964242455_13055)

33. Iron (III) transport via ABC system, EC 3.6.3.30
   ATP [cytosol] + Iron (Fe3+) [extracellular space] + H2O [cytosol] → ADP [cytosol] + Iron (Fe3+) [cytosol] + H+ [cytosol] + Phosphate [cytosol]
   Genes: CLOINNGCF_964242455_02620 or CLOINNGCF_964242455_02625 or CLOINNGCF_964242455_02630 or CLOINNGCF_964242455_11800 or (CLOINNGCF_964242455_02620 and CLOINNGCF_964242455_02625) or (CLOINNGCF_964242455_02620 and CLOINNGCF_964242455_02630) or (CLOINNGCF_964242455_02625 and CLOINNGCF_964242455_02630) or (CLOINNGCF_964242455_02620 and CLOINNGCF_964242455_02625 and CLOINNGCF_964242455_02630)

34. Iron  III  dicitrate transport via ABC system
   ATP [cytosol] + 2 Citrate [extracellular space] + Iron (Fe3+) [extracellular space] + H2O [cytosol] → ADP [cytosol] + 2 Citrate [cytosol] + Iron (Fe3+) [cytosol] + H+ [cytosol] + Phosphate [cytosol]
   Genes: CLOINNGCF_964242455_02620 or CLOINNGCF_964242455_02630 or (CLOINNGCF_964242455_02620 and CLOINNGCF_964242455_02630)

35. D-fructose transport via PEP:Pyr PTS
   D-Fructose [extracellular space] + Phosphoenolpyruvate [cytosol] → D-Fructose 1-phosphate [cytosol] + Pyruvate [cytosol]
   Genes: CLOINNGCF_964242455_05025 or CLOINNGCF_964242455_09900 or CLOINNGCF_964242455_17850 or (CLOINNGCF_964242455_03315 and CLOINNGCF_964242455_03980) or (CLOINNGCF_964242455_04735 and CLOINNGCF_964242455_04740) or (CLOINNGCF_964242455_12330 and CLOINNGCF_964242455_12335) or (CLOINNGCF_964242455_06235 and CLOINNGCF_964242455_09905 and CLOINNGCF_964242455_15915) or (CLOINNGCF_964242455_06235 and CLOINNGCF_964242455_10880 and CLOINNGCF_964242455_15915) or (CLOINNGCF_964242455_06235 and CLOINNGCF_964242455_10885 and CLOINNGCF_964242455_15915) or (CLOINNGCF_964242455_06235 and CLOINNGCF_964242455_10890 and CLOINNGCF_964242455_15915) or (CLOINNGCF_964242455_06235 and CLOINNGCF_964242455_15915 and CLOINNGCF_964242455_16650) or (CLOINNGCF_964242455_06235 and CLOINNGCF_964242455_15915 and CLOINNGCF_964242455_17850) or (CLOINNGCF_964242455_13010 and CLOINNGCF_964242455_15990 and CLOINNGCF_964242455_15995) or (CLOINNGCF_964242455_04295 and CLOINNGCF_964242455_04800 and CLOINNGCF_964242455_06430 and CLOINNGCF_964242455_11950) or (CLOINNGCF_964242455_04395 and CLOINNGCF_964242455_16855 and CLOINNGCF_964242455_17715 and CLOINNGCF_964242455_18160) or (CLOINNGCF_964242455_13735 and CLOINNGCF_964242455_13740 and CLOINNGCF_964242455_13745 and CLOINNGCF_964242455_13755) or (CLOINNGCF_964242455_04400 and CLOINNGCF_964242455_06235 and CLOINNGCF_964242455_12055 and CLOINNGCF_964242455_12065 and CLOINNGCF_964242455_15915)

36. Galactitol transport via PEP:Pyr PTS
   Galactitol [extracellular space] + Phosphoenolpyruvate [cytosol] → Galactitol 1-phosphate [cytosol] + Pyruvate [cytosol]
   Genes: (CLOINNGCF_964242455_06235 and CLOINNGCF_964242455_15915) or (CLOINNGCF_964242455_03105 and CLOINNGCF_964242455_04540 and CLOINNGCF_964242455_16460) or (CLOINNGCF_964242455_03530 and CLOINNGCF_964242455_12515 and CLOINNGCF_964242455_16455) or (CLOINNGCF_964242455_12515 and CLOINNGCF_964242455_12525 and CLOINNGCF_964242455_16460) or (CLOINNGCF_964242455_04540 and CLOINNGCF_964242455_06235 and CLOINNGCF_964242455_12515 and CLOINNGCF_964242455_15915 and CLOINNGCF_964242455_16460)

37. D-glucosamine transport via PEP:Pyr PTS
   D-Glucosamine [extracellular space] + Phosphoenolpyruvate [cytosol] → D-Glucosamine 6-phosphate [cytosol] + Pyruvate [cytosol]
   Genes: CLOINNGCF_964242455_09480 or CLOINNGCF_964242455_11730 or (CLOINNGCF_964242455_06235 and CLOINNGCF_964242455_15915) or (CLOINNGCF_964242455_06235 and CLOINNGCF_964242455_15915 and CLOINNGCF_964242455_18210)

38. D-glucose transport via ABC system, EC 3.6.3.17
   ATP [cytosol] + D-Glucose [extracellular space] + H2O [cytosol] → ADP [cytosol] + D-Glucose [cytosol] + H+ [cytosol] + Phosphate [cytosol]
   Genes: CLOINNGCF_964242455_08460 or (CLOINNGCF_964242455_08060 and CLOINNGCF_964242455_08065 and CLOINNGCF_964242455_12420)

39. D-glucose transport via PEP:Pyr PTS
   D-Glucose [extracellular space] + Phosphoenolpyruvate [cytosol] → D-Glucose 6-phosphate [cytosol] + Pyruvate [cytosol]
   Genes: CLOINNGCF_964242455_10810 or CLOINNGCF_964242455_11730 or CLOINNGCF_964242455_15215 or CLOINNGCF_964242455_18220 or (CLOINNGCF_964242455_16170 and CLOINNGCF_964242455_17630) or (CLOINNGCF_964242455_06235 and CLOINNGCF_964242455_10880 and CLOINNGCF_964242455_15915) or (CLOINNGCF_964242455_06235 and CLOINNGCF_964242455_10885 and CLOINNGCF_964242455_15915) or (CLOINNGCF_964242455_06235 and CLOINNGCF_964242455_10890 and CLOINNGCF_964242455_15915) or (CLOINNGCF_964242455_06235 and CLOINNGCF_964242455_15915 and CLOINNGCF_964242455_18210) or (CLOINNGCF_964242455_06235 and CLOINNGCF_964242455_09480 and CLOINNGCF_964242455_10870 and CLOINNGCF_964242455_15915) or (CLOINNGCF_964242455_06235 and CLOINNGCF_964242455_09480 and CLOINNGCF_964242455_15915 and CLOINNGCF_964242455_18210)

40. L-glutamine transport via ABC system, EC 3.6.3.21
   ATP [cytosol] + L-Glutamine [extracellular space] + H2O [cytosol] → ADP [cytosol] + L-Glutamine [cytosol] + H+ [cytosol] + Phosphate [cytosol]
   Genes: CLOINNGCF_964242455_06565 or CLOINNGCF_964242455_06570 or CLOINNGCF_964242455_14875 or CLOINNGCF_964242455_15275

41. L-glutamate transport via ABC system, EC 3.6.3.21
   ATP [cytosol] + L-Glutamate [extracellular space] + H2O [cytosol] → ADP [cytosol] + L-Glutamate [cytosol] + H+ [cytosol] + Phosphate [cytosol]
   Genes: CLOINNGCF_964242455_06565 or CLOINNGCF_964242455_06570 or CLOINNGCF_964242455_14875 or (CLOINNGCF_964242455_10845 and CLOINNGCF_964242455_14880)

42. Na+/glutamate symport
   L-Glutamate [extracellular space] + Sodium [extracellular space] → L-Glutamate [cytosol] + Sodium [cytosol]
   Genes: CLOINNGCF_964242455_11770

43. Glycine betaine transport via ABC system
   ATP [cytosol] + Glycine betaine [extracellular space] + H2O [cytosol] → ADP [cytosol] + Glycine betaine [cytosol] + H+ [cytosol] + Phosphate [cytosol]
   Genes: CLOINNGCF_964242455_05120 or CLOINNGCF_964242455_10095 or CLOINNGCF_964242455_15395 or (CLOINNGCF_964242455_05120 and CLOINNGCF_964242455_13280 and CLOINNGCF_964242455_13285)

44. Sn-Glycerol 3-phosphate transport via ABC system, EC 3.6.3.20
   ATP [cytosol] + Glycerol 3-phosphate [extracellular space] + H2O [cytosol] → ADP [cytosol] + Glycerol 3-phosphate [cytosol] + H+ [cytosol] + Phosphate [cytosol]
   Genes: CLOINNGCF_964242455_12420

45. Gly-Cys ABC transporters
   ATP [cytosol] + Gly-Cys [extracellular space] + H2O [cytosol] → ADP [cytosol] + Gly-Cys [cytosol] + Phosphate [cytosol]

46. Dipeptide transport via ABC system gly-gln
   ATP [cytosol] + Gly-Gln [extracellular space] + H2O [cytosol] → ADP [cytosol] + Gly-Gln [cytosol] + H+ [cytosol] + Phosphate [cytosol]

47. Tripeptide transport
   ATP [cytosol] + Glycine-glycine-glutamine tripeptide [extracellular space] + H2O [cytosol] → ADP [cytosol] + Glycine-glycine-glutamine tripeptide [cytosol] + H+ [cytosol] + Phosphate [cytosol]

48. Gly-Leu ABC transporters
   ATP [cytosol] + Gly-Leu [extracellular space] + H2O [cytosol] → ADP [cytosol] + Gly-Leu [cytosol] + Phosphate [cytosol]

49. Dipeptide transport via ABC system gly-met
   ATP [cytosol] + Gly-Met [extracellular space] + H2O [cytosol] → ADP [cytosol] + Gly-Met [cytosol] + H+ [cytosol] + Phosphate [cytosol]

50. Gly-Phe ABC transporters
   ATP [cytosol] + Gly-Phe [extracellular space] + H2O [cytosol] → ADP [cytosol] + Gly-Phe [cytosol] + Phosphate [cytosol]

51. Gly-Try ABC transporters
   ATP [cytosol] + Gly-Tyr [extracellular space] + H2O [cytosol] → ADP [cytosol] + Gly-Tyr [cytosol] + Phosphate [cytosol]

52. Glutathione transport
   ATP [cytosol] + Reduced glutathione [extracellular space] + H2O [cytosol] → ADP [cytosol] + Reduced glutathione [cytosol] + H+ [cytosol] + Phosphate [cytosol]
   Genes: CLOINNGCF_964242455_10845 or CLOINNGCF_964242455_15275 or CLOINNGCF_964242455_15890

53. H2s transport (diffusion)
   Hydrogen sulfide [cytosol] ⇌ Hydrogen sulfide [extracellular space]
   Genes: none (spontaneous)

54. L-histidine transport via ABC system, EC 3.6.3.21
   ATP [cytosol] + H2O [cytosol] + L-Histidine [extracellular space] → ADP [cytosol] + H+ [cytosol] + L-Histidine [cytosol] + Phosphate [cytosol]
   Genes: CLOINNGCF_964242455_06565 or CLOINNGCF_964242455_06570 or CLOINNGCF_964242455_14875

55. Hydroxymethl pyrimidine phosphate ABC transport
   4-Amino-5-hydroxymethyl-2-methylpyrimidine [extracellular space] + ATP [cytosol] + H2O [cytosol] → 4-Amino-5-hydroxymethyl-2-methylpyrimidine [cytosol] + ADP [cytosol] + H+ [cytosol] + Phosphate [cytosol]

56. Hydroquinone transport inout via proton symport
   H+ [extracellular space] + Hydroquinone [extracellular space] ⇌ H+ [cytosol] + Hydroquinone [cytosol]

57. L-isoleucine transport via ABC system
   ATP [cytosol] + H2O [cytosol] + L-Isoleucine [extracellular space] → ADP [cytosol] + H+ [cytosol] + L-Isoleucine [cytosol] + Phosphate [cytosol]
   Genes: CLOINNGCF_964242455_06565 or CLOINNGCF_964242455_06570 or CLOINNGCF_964242455_14875 or (CLOINNGCF_964242455_14505 and CLOINNGCF_964242455_14510 and CLOINNGCF_964242455_14515 and CLOINNGCF_964242455_14520 and CLOINNGCF_964242455_14525)

58. L isoleucine reversible transport via proton symport
   H+ [extracellular space] + L-Isoleucine [extracellular space] → H+ [cytosol] + L-Isoleucine [cytosol]
   Genes: CLOINNGCF_964242455_08450 or CLOINNGCF_964242455_19755 or (CLOINNGCF_964242455_08445 and CLOINNGCF_964242455_08450)

59. Inositol transport in via ABC transport
   ATP [cytosol] + H2O [cytosol] + Myo-Inositol [extracellular space] → ADP [cytosol] + H+ [cytosol] + Myo-Inositol [cytosol] + Phosphate [cytosol]
   Genes: CLOINNGCF_964242455_08460

60. Potassium ABC transporter, EC 3.6.3.10, 3.6.3.12
   ATP [cytosol] + H2O [cytosol] + Potassium [extracellular space] → ADP [cytosol] + H+ [cytosol] + Potassium [cytosol] + Phosphate [cytosol]
   Genes: CLOINNGCF_964242455_14195 or (CLOINNGCF_964242455_14185 and CLOINNGCF_964242455_14190)

61. Potassium transport via uniport (facilitated diffusion)
   Potassium [extracellular space] ⇌ Potassium [cytosol]
   Genes: CLOINNGCF_964242455_09045 or CLOINNGCF_964242455_14160 or (CLOINNGCF_964242455_14165 and CLOINNGCF_964242455_14170)

62. L-leucine transport via ABC system
   ATP [cytosol] + H2O [cytosol] + L-Leucine [extracellular space] → ADP [cytosol] + H+ [cytosol] + L-Leucine [cytosol] + Phosphate [cytosol]
   Genes: CLOINNGCF_964242455_06565 or CLOINNGCF_964242455_06570 or CLOINNGCF_964242455_14875 or (CLOINNGCF_964242455_14505 and CLOINNGCF_964242455_14510 and CLOINNGCF_964242455_14515 and CLOINNGCF_964242455_14520 and CLOINNGCF_964242455_14525)

63. L leucine reversible transport via proton symport
   H+ [extracellular space] + L-Leucine [extracellular space] → H+ [cytosol] + L-Leucine [cytosol]
   Genes: CLOINNGCF_964242455_08450 or CLOINNGCF_964242455_19755 or (CLOINNGCF_964242455_08445 and CLOINNGCF_964242455_08450)

64. Tripeptide transport
   ATP [cytosol] + H2O [cytosol] + Lysine-glutamine-glycine tripeptide [extracellular space] → ADP [cytosol] + H+ [cytosol] + Lysine-glutamine-glycine tripeptide [cytosol] + Phosphate [cytosol]

65. MALTHPabc
   ATP [cytosol] + H2O [cytosol] + Maltoheptaose [extracellular space] → ADP [cytosol] + H+ [cytosol] + Maltoheptaose [cytosol] + Phosphate [cytosol]
   Genes: CLOINNGCF_964242455_08460

66. Maltohexaose transport via ABC system
   ATP [cytosol] + H2O [cytosol] + Maltohexaose [extracellular space] → ADP [cytosol] + H+ [cytosol] + Maltohexaose [cytosol] + Phosphate [cytosol]
   Genes: CLOINNGCF_964242455_08335

67. Maltotriose transport via ABC system, EC 3.6.3
   ATP [cytosol] + H2O [cytosol] + Maltotriose [extracellular space] → ADP [cytosol] + H+ [cytosol] + Maltotriose [cytosol] + Phosphate [cytosol]
   Genes: CLOINNGCF_964242455_08335

68. Maltose transport via ABC system, EC 3.6.3.19
   ATP [cytosol] + H2O [cytosol] + Maltose [extracellular space] → ADP [cytosol] + H+ [cytosol] + Maltose [cytosol] + Phosphate [cytosol]
   Genes: CLOINNGCF_964242455_08335 or CLOINNGCF_964242455_08350 or CLOINNGCF_964242455_08460 or (CLOINNGCF_964242455_08060 and CLOINNGCF_964242455_08065 and CLOINNGCF_964242455_12420)

69. Maltose transport via PEP:Pyr PTS
   Maltose [extracellular space] + Phosphoenolpyruvate [cytosol] → Maltose 6'-phosphate [cytosol] + Pyruvate [cytosol]
   Genes: (CLOINNGCF_964242455_16170 and CLOINNGCF_964242455_17630) or (CLOINNGCF_964242455_03165 and CLOINNGCF_964242455_06235 and CLOINNGCF_964242455_15915) or (CLOINNGCF_964242455_06235 and CLOINNGCF_964242455_09480 and CLOINNGCF_964242455_10870 and CLOINNGCF_964242455_15915)

70. Malate HNa lactate antiporter
   2 H+ [extracellular space] + L-Lactate [cytosol] + L-Malate [extracellular space] + Sodium [cytosol] → 2 H+ [cytosol] + L-Lactate [extracellular space] + L-Malate [cytosol] + Sodium [extracellular space]
   Genes: CLOINNGCF_964242455_11865

71. Na+/malate symporter
   L-Malate [extracellular space] + Sodium [extracellular space] → L-Malate [periplasm] + Sodium [periplasm]

72. D-mannose transport via PEP:Pyr PTS
   D-Mannose [extracellular space] + Phosphoenolpyruvate [cytosol] → D-Mannose 6-phosphate [cytosol] + Pyruvate [cytosol]
   Genes: (CLOINNGCF_964242455_03315 and CLOINNGCF_964242455_03980) or (CLOINNGCF_964242455_12330 and CLOINNGCF_964242455_14410) or (CLOINNGCF_964242455_12335 and CLOINNGCF_964242455_14380) or (CLOINNGCF_964242455_04065 and CLOINNGCF_964242455_06235 and CLOINNGCF_964242455_15915) or (CLOINNGCF_964242455_06235 and CLOINNGCF_964242455_10880 and CLOINNGCF_964242455_15915) or (CLOINNGCF_964242455_06235 and CLOINNGCF_964242455_10885 and CLOINNGCF_964242455_15915) or (CLOINNGCF_964242455_06235 and CLOINNGCF_964242455_10890 and CLOINNGCF_964242455_15915) or (CLOINNGCF_964242455_13010 and CLOINNGCF_964242455_15990 and CLOINNGCF_964242455_15995) or (CLOINNGCF_964242455_04295 and CLOINNGCF_964242455_04800 and CLOINNGCF_964242455_06430 and CLOINNGCF_964242455_11950) or (CLOINNGCF_964242455_04395 and CLOINNGCF_964242455_16855 and CLOINNGCF_964242455_17715 and CLOINNGCF_964242455_18160) or (CLOINNGCF_964242455_06235 and CLOINNGCF_964242455_09480 and CLOINNGCF_964242455_12335 and CLOINNGCF_964242455_15915) or (CLOINNGCF_964242455_13735 and CLOINNGCF_964242455_13740 and CLOINNGCF_964242455_13745 and CLOINNGCF_964242455_13755)

73. L-Methionine S-oxide transport via ABC system
   ATP [cytosol] + H2O [cytosol] + L-Methionine Sulfoxide [extracellular space] → ADP [cytosol] + H+ [cytosol] + L-Methionine Sulfoxide [cytosol] + Phosphate [cytosol]
   Genes: CLOINNGCF_964242455_13115

74. L-Methionine R-oxide transport via ABC system
   ATP [cytosol] + H2O [cytosol] + L-methionine-R-sulfoxide [extracellular space] → ADP [cytosol] + H+ [cytosol] + L-methionine-R-sulfoxide [cytosol] + Phosphate [cytosol]
   Genes: CLOINNGCF_964242455_13115

75. L methionine S oxide transport via ABC system
   ATP [cytosol] + H2O [cytosol] + L Methionine S oxide [extracellular space] → ADP [cytosol] + H+ [cytosol] + L Methionine S oxide [cytosol] + Phosphate [cytosol]
   Genes: CLOINNGCF_964242455_13105 or CLOINNGCF_964242455_14875

76. L-methionine transport via ABC system
   ATP [cytosol] + H2O [cytosol] + L-Methionine [extracellular space] → ADP [cytosol] + H+ [cytosol] + L-Methionine [cytosol] + Phosphate [cytosol]
   Genes: CLOINNGCF_964242455_06290 or CLOINNGCF_964242455_06565 or CLOINNGCF_964242455_06570 or CLOINNGCF_964242455_13105 or CLOINNGCF_964242455_14875 or (CLOINNGCF_964242455_06290 and CLOINNGCF_964242455_13115) or (CLOINNGCF_964242455_13105 and CLOINNGCF_964242455_13110)

77. Magnesium transport in/out via permease (no H+)
   Magnesium [cytosol] ⇌ Magnesium [extracellular space]
   Genes: CLOINNGCF_964242455_10450 or CLOINNGCF_964242455_12715 or CLOINNGCF_964242455_14655 or CLOINNGCF_964242455_15160 or CLOINNGCF_964242455_17990

78. Mannitol transport via PEP:Pyr PTS
   D-Mannitol [extracellular space] + Phosphoenolpyruvate [cytosol] → D-Mannitol 1-phosphate [cytosol] + Pyruvate [cytosol]
   Genes: CLOINNGCF_964242455_18320 or (CLOINNGCF_964242455_06235 and CLOINNGCF_964242455_15915) or (CLOINNGCF_964242455_06235 and CLOINNGCF_964242455_15915 and CLOINNGCF_964242455_18315) or (CLOINNGCF_964242455_06235 and CLOINNGCF_964242455_15915 and CLOINNGCF_964242455_18320)

79. Manganese transport via ABC system, EC 3.6.3.35
   ATP [cytosol] + H2O [cytosol] + Manganese [extracellular space] → ADP [cytosol] + H+ [cytosol] + Manganese [cytosol] + Phosphate [cytosol]
   Genes: CLOINNGCF_964242455_02620 or CLOINNGCF_964242455_06105

80. Methanesulfonate transport via ABC system
   ATP [cytosol] + H2O [cytosol] + Methanesulfonate [extracellular space] → ADP [cytosol] + H+ [cytosol] + Methanesulfonate [cytosol] + Phosphate [cytosol]
   Genes: CLOINNGCF_964242455_13645

81. Sodium proton antiporter (H:NA is 2)
   2 H+ [extracellular space] + Sodium [cytosol] → 2 H+ [cytosol] + Sodium [extracellular space]
   Genes: CLOINNGCF_964242455_17195

82. Phosphate transport via ABC system, EC 3.6.3.27
   ATP [cytosol] + H2O [cytosol] + Phosphate [extracellular space] → ADP [cytosol] + H+ [cytosol] + 2 Phosphate [cytosol]
   Genes: CLOINNGCF_964242455_01820 or CLOINNGCF_964242455_01825 or CLOINNGCF_964242455_01830 or CLOINNGCF_964242455_04500 or CLOINNGCF_964242455_15740 or (CLOINNGCF_964242455_01820 and CLOINNGCF_964242455_01835)

83. Tripeptide Opp3 transport
   ATP [cytosol] + H2O [cytosol] + Proline-histidine-glutamine tripeptide [extracellular space] → ADP [cytosol] + H+ [cytosol] + Phosphate [cytosol] + Proline-histidine-glutamine tripeptide [cytosol]
   Genes: CLOINNGCF_964242455_14485

84. L-proline transport via ABC system
   ATP [cytosol] + H2O [cytosol] + L-Proline [extracellular space] → ADP [cytosol] + H+ [cytosol] + Phosphate [cytosol] + L-Proline [cytosol]
   Genes: CLOINNGCF_964242455_05120 or CLOINNGCF_964242455_06565 or CLOINNGCF_964242455_06570 or CLOINNGCF_964242455_14875 or (CLOINNGCF_964242455_05115 and CLOINNGCF_964242455_16215)

85. Putrescine transport via ABC system, EC 3.6.3.31
   ATP [cytosol] + H2O [cytosol] + Putrescine [extracellular space] → ADP [cytosol] + H+ [cytosol] + Phosphate [cytosol] + Putrescine [cytosol]
   Genes: CLOINNGCF_964242455_09105 or CLOINNGCF_964242455_11800 or (CLOINNGCF_964242455_11700 and CLOINNGCF_964242455_14975) or (CLOINNGCF_964242455_11800 and CLOINNGCF_964242455_14975) or (CLOINNGCF_964242455_14975 and CLOINNGCF_964242455_14980 and CLOINNGCF_964242455_14985)

86. Agmatine/putrescine antiporter (periplasm)
   Agmatine [periplasm] + Putrescine [cytosol] ⇌ Agmatine [cytosol] + Putrescine [periplasm]

87. Riboflavin transport in via proton symport
   H+ [extracellular space] + Riboflavin C17H20N4O6 [extracellular space] → H+ [cytosol] + Riboflavin C17H20N4O6 [cytosol]
   Genes: CLOINNGCF_964242455_15045 or (CLOINNGCF_964242455_11750 and CLOINNGCF_964242455_11755 and CLOINNGCF_964242455_11760)

88. Salicin transport via PEP:Pyr PTS
   Phosphoenolpyruvate [cytosol] + Salicin [extracellular space] → Pyruvate [cytosol] + Salicin 6-phosphate [cytosol]
   Genes: CLOINNGCF_964242455_16170 or (CLOINNGCF_964242455_06235 and CLOINNGCF_964242455_15915) or (CLOINNGCF_964242455_06235 and CLOINNGCF_964242455_11730 and CLOINNGCF_964242455_15915)

89. Tripeptide transport
   ATP [cytosol] + H2O [cytosol] + Serine-glutamine-glycine tripeptide [extracellular space] → ADP [cytosol] + H+ [cytosol] + Phosphate [cytosol] + Serine-glutamine-glycine tripeptide [cytosol]
   Genes: CLOINNGCF_964242455_14485

90. Siderophore Mediated Iron Acquisition: Staphyloferrin B transport via ABC
   ATP [cytosol] + H2O [cytosol] + Iron bound extracellular staphyloferrin A [extracellular space] → ADP [cytosol] + Fe2+ [cytosol] + H+ [cytosol] + Phosphate [cytosol] + Staphyloferrin A [cytosol]
   Genes: CLOINNGCF_964242455_01205

91. Siderophore Mediated Iron Acquisition: Staphyloferrin A export
   ATP [cytosol] + H2O [cytosol] + Staphyloferrin A [cytosol] → ADP [cytosol] + H+ [cytosol] + Phosphate [cytosol] + Staphyloferrin A [extracellular space]
   Genes: CLOINNGCF_964242455_01205

92. STFRNAt
   Staphyloferrin A [cytosol] → Staphyloferrin A [extracellular space]
   Genes: CLOINNGCF_964242455_15010

93. Sulfate transport in via proton symport
   H+ [extracellular space] + Sulfate [extracellular space] → H+ [cytosol] + Sulfate [cytosol]
   Genes: CLOINNGCF_964242455_14145

94. Spermidine transport via ABC system, EC 3.6.3.31
   ATP [cytosol] + H2O [cytosol] + Spermidine [extracellular space] → ADP [cytosol] + H+ [cytosol] + Phosphate [cytosol] + Spermidine [cytosol]
   Genes: CLOINNGCF_964242455_09105 or CLOINNGCF_964242455_14975 or CLOINNGCF_964242455_14985 or (CLOINNGCF_964242455_11700 and CLOINNGCF_964242455_14975) or (CLOINNGCF_964242455_11800 and CLOINNGCF_964242455_14975)

95. Sucrose transport via PEP:Pyr PTS
   Phosphoenolpyruvate [cytosol] + Sucrose [extracellular space] → Pyruvate [cytosol] + Sucrose 6-phosphate [cytosol]
   Genes: CLOINNGCF_964242455_09480 or (CLOINNGCF_964242455_06235 and CLOINNGCF_964242455_15915) or (CLOINNGCF_964242455_06235 and CLOINNGCF_964242455_15915 and CLOINNGCF_964242455_18210)

96. Sulfoacetate transport via ABC system
   ATP [cytosol] + H2O [cytosol] + Sulfoacetate [extracellular space] → ADP [cytosol] + H+ [cytosol] + Phosphate [cytosol] + Sulfoacetate [cytosol]
   Genes: CLOINNGCF_964242455_13645

97. Sulfate transport via ABC system, EC 3.6.3.25
   ATP [cytosol] + H2O [cytosol] + Sulfate [extracellular space] → ADP [cytosol] + H+ [cytosol] + Phosphate [cytosol] + Sulfate [cytosol]
   Genes: CLOINNGCF_964242455_09105 or CLOINNGCF_964242455_11800 or CLOINNGCF_964242455_16920

98. Sulfur diffusion
   Sulfur [extracellular space] ⇌ Sulfur [cytosol]
   Genes: none (spontaneous)

99. Trehalose transport via PEP:Pyr PTS, EC 2.7.1.69
   Phosphoenolpyruvate [cytosol] + Trehalose [extracellular space] → Pyruvate [cytosol] + Alpha,alpha'-Trehalose 6-phosphate [cytosol]
   Genes: CLOINNGCF_964242455_06235 and CLOINNGCF_964242455_15915

100. Uracil transport in via proton symport
   H+ [extracellular space] + Uracil [extracellular space] → H+ [cytosol] + Uracil [cytosol]
   Genes: CLOINNGCF_964242455_13800

101. L-valine transport via ABC system
   ATP [cytosol] + H2O [cytosol] + L-Valine [extracellular space] → ADP [cytosol] + H+ [cytosol] + Phosphate [cytosol] + L-Valine [cytosol]
   Genes: CLOINNGCF_964242455_06565 or CLOINNGCF_964242455_06570 or CLOINNGCF_964242455_14875 or (CLOINNGCF_964242455_14505 and CLOINNGCF_964242455_14510 and CLOINNGCF_964242455_14515 and CLOINNGCF_964242455_14520 and CLOINNGCF_964242455_14525)

102. L valine reversible transport via proton symport
   H+ [extracellular space] + L-Valine [extracellular space] → H+ [cytosol] + L-Valine [cytosol]
   Genes: CLOINNGCF_964242455_08450 or CLOINNGCF_964242455_19755 or (CLOINNGCF_964242455_08445 and CLOINNGCF_964242455_08450)

103. Xanthine transport in via proton symport
   H+ [extracellular space] + Xanthine [extracellular space] → H+ [cytosol] + Xanthine [cytosol]
   Genes: CLOINNGCF_964242455_02640

104. D-xylose transport via ABC system
   ATP [cytosol] + H2O [cytosol] + D-Xylose [extracellular space] → ADP [cytosol] + H+ [cytosol] + Phosphate [cytosol] + D-Xylose [cytosol]
   Genes: (CLOINNGCF_964242455_00820 and CLOINNGCF_964242455_00830) or (CLOINNGCF_964242455_15895 and CLOINNGCF_964242455_15900 and CLOINNGCF_964242455_15905)

105. D-xylose transport in via proton symport
   H+ [extracellular space] + D-Xylose [extracellular space] → H+ [cytosol] + D-Xylose [cytosol]
   Genes: CLOINNGCF_964242455_08355

106. Zinc transport via ABC system, EC 3.6.3.5
   ATP [cytosol] + H2O [cytosol] + Zinc [extracellular space] → ADP [cytosol] + H+ [cytosol] + Phosphate [cytosol] + Zinc [cytosol]
   Genes: CLOINNGCF_964242455_10415 or CLOINNGCF_964242455_10785 or CLOINNGCF_964242455_13225 or CLOINNGCF_964242455_15855 or CLOINNGCF_964242455_18355 or (CLOINNGCF_964242455_09550 and CLOINNGCF_964242455_13225) or (CLOINNGCF_964242455_15885 and CLOINNGCF_964242455_18355)

107. Facilitated diffusion
   Folate [extracellular space] → Folate [cytosol]
   Genes: CLOINNGCF_964242455_11750 and CLOINNGCF_964242455_11755 and CLOINNGCF_964242455_11760

108. Acetoin transport via ABC system
   R Acetoin [extracellular space] + ATP [cytosol] + H2O [cytosol] → R Acetoin [cytosol] + ADP [cytosol] + H+ [cytosol] + Phosphate [cytosol]
   Genes: CLOINNGCF_964242455_00080 or (CLOINNGCF_964242455_03130 and CLOINNGCF_964242455_16965 and CLOINNGCF_964242455_19135)

109. Acetoin efflux  via ABC system
   R Acetoin [cytosol] + ATP [cytosol] + H2O [cytosol] → R Acetoin [extracellular space] + ADP [cytosol] + H+ [cytosol] + Phosphate [cytosol]
   Genes: CLOINNGCF_964242455_03130 and CLOINNGCF_964242455_16965 and CLOINNGCF_964242455_19135

110. Choline transport via ABC system
   ATP [cytosol] + Choline [extracellular space] + H2O [cytosol] → ADP [cytosol] + Choline [cytosol] + H+ [cytosol] + Phosphate [cytosol]
   Genes: CLOINNGCF_964242455_05120 or CLOINNGCF_964242455_10095 or CLOINNGCF_964242455_15395 or (CLOINNGCF_964242455_05120 and CLOINNGCF_964242455_13280 and CLOINNGCF_964242455_13285)

111. T00114b
   ATP [cytosol] + Choline [cytosol] + H2O [cytosol] → ADP [cytosol] + Choline [extracellular space] + H+ [cytosol] + Phosphate [cytosol]

112. Cobalt (Co+2) transport via diffusion (extracellular to cytoplasm)
   Co2+ [cytosol] ⇌ Co2+ [extracellular space]
   Genes: CLOINNGCF_964242455_10450 or CLOINNGCF_964242455_12715 or CLOINNGCF_964242455_14655

113. Cobalt transport via ABC system
   ATP [cytosol] + Co2+ [extracellular space] + H2O [cytosol] → ADP [cytosol] + Co2+ [cytosol] + H+ [cytosol] + Phosphate [cytosol]
   Genes: CLOINNGCF_964242455_07910 or (CLOINNGCF_964242455_15885 and CLOINNGCF_964242455_18355) or (CLOINNGCF_964242455_11750 and CLOINNGCF_964242455_11755 and CLOINNGCF_964242455_11760)

114. Copper transport via ABC system, EC 3.6.3.4
   ATP [cytosol] + Copper [extracellular space] + H2O [cytosol] → ADP [cytosol] + Copper [cytosol] + H+ [cytosol] + Phosphate [cytosol]
   Genes: CLOINNGCF_964242455_08210 or CLOINNGCF_964242455_10925

115. Copper export via ATPase, EC 3.6.3.4
   ATP [cytosol] + Copper [cytosol] + H2O [cytosol] → ADP [cytosol] + Copper [extracellular space] + H+ [cytosol] + Phosphate [cytosol]
   Genes: CLOINNGCF_964242455_09175 or CLOINNGCF_964242455_10925

116. D-methionine transport via ABC system
   ATP [cytosol] + H2O [cytosol] + D-Methionine [extracellular space] → ADP [cytosol] + H+ [cytosol] + D-Methionine [cytosol] + Phosphate [cytosol]
   Genes: CLOINNGCF_964242455_06290 or CLOINNGCF_964242455_13105 or CLOINNGCF_964242455_14875 or (CLOINNGCF_964242455_06290 and CLOINNGCF_964242455_13115) or (CLOINNGCF_964242455_06305 and CLOINNGCF_964242455_13115) or (CLOINNGCF_964242455_13105 and CLOINNGCF_964242455_13110)

117. Methionine antiporter
   H+ [extracellular space] + D-Methionine [cytosol] → H+ [cytosol] + D-Methionine [extracellular space]
   Genes: CLOINNGCF_964242455_06350

118. Nickel transport via ABC system, EC 3.6.3.24
   ATP [cytosol] + H2O [cytosol] + Nickel [extracellular space] → ADP [cytosol] + H+ [cytosol] + Nickel [cytosol] + Phosphate [cytosol]
   Genes: CLOINNGCF_964242455_06305 or CLOINNGCF_964242455_10785 or CLOINNGCF_964242455_18355 or (CLOINNGCF_964242455_15885 and CLOINNGCF_964242455_18355)

119. Nickel transport in/out via permease(noH+)
   Nickel [cytosol] ⇌ Nickel [extracellular space]
   Genes: CLOINNGCF_964242455_12715

120. D-ribose transport via ABC system, EC 3.6.3.17
   ATP [cytosol] + H2O [cytosol] + D-Ribose [extracellular space] → ADP [cytosol] + H+ [cytosol] + Phosphate [cytosol] + D-Ribose [cytosol]
   Genes: CLOINNGCF_964242455_00820 or CLOINNGCF_964242455_08460 or CLOINNGCF_964242455_09550 or (CLOINNGCF_964242455_00820 and CLOINNGCF_964242455_00825) or (CLOINNGCF_964242455_00820 and CLOINNGCF_964242455_12405) or (CLOINNGCF_964242455_00820 and CLOINNGCF_964242455_00830 and CLOINNGCF_964242455_12405) or (CLOINNGCF_964242455_08060 and CLOINNGCF_964242455_08065 and CLOINNGCF_964242455_12420)

121. D ribose transport out via ABC system
   ATP [cytosol] + H2O [cytosol] + D-Ribose [cytosol] → ADP [cytosol] + H+ [cytosol] + Phosphate [cytosol] + D-Ribose [extracellular space]
   Genes: CLOINNGCF_964242455_00820 and CLOINNGCF_964242455_12405

Boundary reactions, extracellular space, both ways: Chloride.

Boundary reactions, cytosol, both ways: Hydrogen.

Genes: CLOINNGCF_964242455_18210, CLOINNGCF_964242455_06235, CLOINNGCF_964242455_15915, CLOINNGCF_964242455_09480, CLOINNGCF_964242455_00080, CLOINNGCF_964242455_03130, CLOINNGCF_964242455_16965, CLOINNGCF_964242455_19135, CLOINNGCF_964242455_06565, CLOINNGCF_964242455_06570, CLOINNGCF_964242455_14875, CLOINNGCF_964242455_14505, CLOINNGCF_964242455_14510, CLOINNGCF_964242455_14515, CLOINNGCF_964242455_14520, CLOINNGCF_964242455_14525, CLOINNGCF_964242455_16170, CLOINNGCF_964242455_11730, CLOINNGCF_964242455_08060, CLOINNGCF_964242455_08065, CLOINNGCF_964242455_08355, CLOINNGCF_964242455_03340, CLOINNGCF_964242455_03345, CLOINNGCF_964242455_10845, CLOINNGCF_964242455_14880, CLOINNGCF_964242455_06605, CLOINNGCF_964242455_11750, CLOINNGCF_964242455_11755, CLOINNGCF_964242455_11760, CLOINNGCF_964242455_13795, CLOINNGCF_964242455_10415, CLOINNGCF_964242455_05120, CLOINNGCF_964242455_10095, CLOINNGCF_964242455_15395, CLOINNGCF_964242455_13280, CLOINNGCF_964242455_13285, CLOINNGCF_964242455_10450, CLOINNGCF_964242455_12715, CLOINNGCF_964242455_14655, CLOINNGCF_964242455_07910, CLOINNGCF_964242455_15885, CLOINNGCF_964242455_18355, CLOINNGCF_964242455_15275, CLOINNGCF_964242455_08210, CLOINNGCF_964242455_10925, CLOINNGCF_964242455_09175, CLOINNGCF_964242455_05235, CLOINNGCF_964242455_10435, CLOINNGCF_964242455_14425, CLOINNGCF_964242455_14485, CLOINNGCF_964242455_14490, CLOINNGCF_964242455_14495, CLOINNGCF_964242455_01205, CLOINNGCF_964242455_09435, CLOINNGCF_964242455_10900, CLOINNGCF_964242455_13055, CLOINNGCF_964242455_13050, CLOINNGCF_964242455_02620, CLOINNGCF_964242455_02625, CLOINNGCF_964242455_02630, CLOINNGCF_964242455_11800, CLOINNGCF_964242455_05025, CLOINNGCF_964242455_09900, CLOINNGCF_964242455_17850, CLOINNGCF_964242455_03315, CLOINNGCF_964242455_03980, CLOINNGCF_964242455_04735, CLOINNGCF_964242455_04740, CLOINNGCF_964242455_12330, CLOINNGCF_964242455_12335, CLOINNGCF_964242455_09905, CLOINNGCF_964242455_10880, CLOINNGCF_964242455_10885, CLOINNGCF_964242455_10890, CLOINNGCF_964242455_16650, CLOINNGCF_964242455_13010, CLOINNGCF_964242455_15990, CLOINNGCF_964242455_15995, CLOINNGCF_964242455_04295, CLOINNGCF_964242455_04800, CLOINNGCF_964242455_06430, CLOINNGCF_964242455_11950, CLOINNGCF_964242455_04395, CLOINNGCF_964242455_16855, CLOINNGCF_964242455_17715, CLOINNGCF_964242455_18160, CLOINNGCF_964242455_13735, CLOINNGCF_964242455_13740, CLOINNGCF_964242455_13745, CLOINNGCF_964242455_13755, CLOINNGCF_964242455_04400, CLOINNGCF_964242455_12055, CLOINNGCF_964242455_12065, CLOINNGCF_964242455_03105, CLOINNGCF_964242455_04540, CLOINNGCF_964242455_16460, CLOINNGCF_964242455_03530, CLOINNGCF_964242455_12515, CLOINNGCF_964242455_16455, CLOINNGCF_964242455_12525, CLOINNGCF_964242455_08460, CLOINNGCF_964242455_12420, CLOINNGCF_964242455_10810, CLOINNGCF_964242455_15215, CLOINNGCF_964242455_18220, CLOINNGCF_964242455_17630, CLOINNGCF_964242455_10870, CLOINNGCF_964242455_11770, CLOINNGCF_964242455_15890, CLOINNGCF_964242455_08450, CLOINNGCF_964242455_19755, CLOINNGCF_964242455_08445, CLOINNGCF_964242455_14195, CLOINNGCF_964242455_14185, CLOINNGCF_964242455_14190, CLOINNGCF_964242455_09045, CLOINNGCF_964242455_14160, CLOINNGCF_964242455_14165, CLOINNGCF_964242455_14170, CLOINNGCF_964242455_08335, CLOINNGCF_964242455_08350, CLOINNGCF_964242455_03165, CLOINNGCF_964242455_11865, CLOINNGCF_964242455_14410, CLOINNGCF_964242455_14380, CLOINNGCF_964242455_04065, CLOINNGCF_964242455_06290, CLOINNGCF_964242455_13105, CLOINNGCF_964242455_13115, CLOINNGCF_964242455_06305, CLOINNGCF_964242455_13110, CLOINNGCF_964242455_06350, CLOINNGCF_964242455_15160, CLOINNGCF_964242455_17990, CLOINNGCF_964242455_18320, CLOINNGCF_964242455_18315, CLOINNGCF_964242455_06105, CLOINNGCF_964242455_13645, CLOINNGCF_964242455_17195, CLOINNGCF_964242455_10785, CLOINNGCF_964242455_01820, CLOINNGCF_964242455_01825, CLOINNGCF_964242455_01830, CLOINNGCF_964242455_04500, CLOINNGCF_964242455_15740, CLOINNGCF_964242455_01835, CLOINNGCF_964242455_05115, CLOINNGCF_964242455_16215, CLOINNGCF_964242455_09105, CLOINNGCF_964242455_11700, CLOINNGCF_964242455_14975, CLOINNGCF_964242455_14980, CLOINNGCF_964242455_14985, CLOINNGCF_964242455_15045, CLOINNGCF_964242455_00820, CLOINNGCF_964242455_09550, CLOINNGCF_964242455_00825, CLOINNGCF_964242455_12405, CLOINNGCF_964242455_00830, CLOINNGCF_964242455_14145, CLOINNGCF_964242455_15010, CLOINNGCF_964242455_16920, CLOINNGCF_964242455_13800, CLOINNGCF_964242455_02640, CLOINNGCF_964242455_15895, CLOINNGCF_964242455_15900, CLOINNGCF_964242455_15905, CLOINNGCF_964242455_13225, CLOINNGCF_964242455_15855

Subsystem: Transport